One subsystem of BiGGr 562_19211, a genome-scale metabolic model of Escherichia coli (genome 562.19211): 39 reactions and 21 genes.
The model file names no subsystems; reactions are grouped by the subsystem or pathway that their identifiers have in BiGG, VMH, KEGG or MetaCyc, so a group may be only a fragment of its pathway.

- guanine [extracellular space] ⇌ guanine [periplasm]. Guanine transport via diffusion (extracellular to periplasm), encoded by DFKJHPJM_03292.
- inosine [extracellular space] ⇌ inosine [periplasm]. inosine transport via diffusion (extracellular to periplasm), encoded by DFKJHPJM_03292.
- maltose [extracellular space] → maltose [periplasm]. maltoseMaltotriose transport via diffusion (extracellular to periplasm) irreversible, encoded by DFKJHPJM_04169.
- 2'-deoxyuridine [extracellular space] ⇌ 2'-deoxyuridine [periplasm]. deoxyuridine transport via diffusion (extracellular to periplasm), encoded by DFKJHPJM_03292.
- aerobactinate(3-) [periplasm] + hydron [periplasm] → aerobactinate(3-) [extracellular space] + hydron [cytosol]. aerobactin secretion (to extracellular), no gene assigned.
- uridine [extracellular space] ⇌ uridine [periplasm]. uridine transport via diffusion (extracellular to periplasm), encoded by DFKJHPJM_03292.
- ferroheme b(2-) [periplasm] → ferroheme b(2-) [extracellular space]. protoheme transport irreversible out via diffusion (periplasm to extracellular), no gene assigned.
- dodecanoate [extracellular space] → dodecanoate [periplasm]. Fatty acid (dodecanoate) transport via facilitated irreversible diffusion (extracellular to periplasm), encoded by DFKJHPJM_01374.
- tetradecanoate [extracellular space] → tetradecanoate [periplasm]. Tetradecanoate transport via facilitated irreversible diffusion (extracellular to periplasm), encoded by DFKJHPJM_01374.
- hexadecanoate [extracellular space] → hexadecanoate [periplasm]. Hexadecanoate transport via facilitated irreversible diffusion (extracellular to periplasm), encoded by DFKJHPJM_01374.
- octadecanoate [extracellular space] → octadecanoate [periplasm]. Octadecanoate transport via facilitated irreversible diffusion (extracellular to periplasm), encoded by DFKJHPJM_01374.
- oleate [extracellular space] → oleate [periplasm]. Octadecenoate (n-C18:1) transport via facilitated irreversible diffusion (extracellular to periplasm), encoded by DFKJHPJM_01374.
- adenosine [extracellular space] ⇌ adenosine [periplasm]. adenosine transport via diffusion (extracellular to periplasm), encoded by DFKJHPJM_03292.
- 2'-deoxyadenosine [extracellular space] ⇌ 2'-deoxyadenosine [periplasm]. deoxyadenosine transport via diffusion (extracellular to periplasm), encoded by DFKJHPJM_03292.
- 2'-deoxycytidine [extracellular space] ⇌ 2'-deoxycytidine [periplasm]. deoxycytidine transport via diffusion (extracellular to periplasm), encoded by DFKJHPJM_03292.
- N-acetyl-beta-neuraminate [extracellular space] ⇌ N-acetyl-beta-neuraminate [periplasm]. N-acetylneuraminate transport via diffusion (extracellular to periplasm), encoded by DFKJHPJM_03845 or DFKJHPJM_02742 or DFKJHPJM_01504.
- copper(1+) [cytosol] + hydron [extracellular space] → copper(1+) [extracellular space] + hydron [cytosol]. copper transport out via proton antiport, encoded by DFKJHPJM_03163 and DFKJHPJM_03161 and DFKJHPJM_03162 and DFKJHPJM_03160.
- myristoleate [extracellular space] → myristoleate [periplasm]. Tetradecenoate transport via facilitated irreversible diffusion (extracellular to periplasm), encoded by DFKJHPJM_01374.
- palmitoleate [extracellular space] → palmitoleate [periplasm]. Hexadecenoate transport via facilitated irreversible diffusion (extracellular to periplasm), encoded by DFKJHPJM_01374.
- myo-inositol hexakisphosphate(12-) [extracellular space] → myo-inositol hexakisphosphate(12-) [periplasm]. myo-inositol phosphate transport via diffusion (extracellular to periplasm), no gene assigned.
- chloramphenicol [periplasm] + hydron [periplasm] → chloramphenicol [extracellular space] + hydron [cytosol]. Chloramphenicol transport via TolC system, encoded by (DFKJHPJM_03241 and DFKJHPJM_00705 and DFKJHPJM_01268) or (DFKJHPJM_03241 and DFKJHPJM_00705 and DFKJHPJM_03242).
- hydron [periplasm] + minocycline zwitterion [periplasm] → hydron [cytosol] + minocycline zwitterion [extracellular space]. Minocycline transport via TolC system, encoded by (DFKJHPJM_03241 and DFKJHPJM_00705 and DFKJHPJM_01268) or (DFKJHPJM_03241 and DFKJHPJM_00705 and DFKJHPJM_03242).
- doxorubicin [periplasm] + hydron [periplasm] → doxorubicin [extracellular space] + hydron [cytosol]. Doxorubicin transport via TolC system, encoded by (DFKJHPJM_03241 and DFKJHPJM_00705 and DFKJHPJM_03242) or (DFKJHPJM_03241 and DFKJHPJM_00705 and DFKJHPJM_01268).
- hydron [periplasm] + tetracycline zwitterion [periplasm] → hydron [cytosol] + tetracycline zwitterion [extracellular space]. Tetracycline transport via TolC system, encoded by (DFKJHPJM_03241 and DFKJHPJM_00705 and DFKJHPJM_01268) or (DFKJHPJM_03241 and DFKJHPJM_00705 and DFKJHPJM_03242).
- methane [extracellular space] ⇌ methane [periplasm]. Methane Transport(extracellular via diffusion), no gene assigned.
- 3-sulfopropanediol(1-) [extracellular space] ⇌ 3-sulfopropanediol(1-) [periplasm]. 2,3-dihydroxypropane 1-sulfonate transport via diffusion, encoded by DFKJHPJM_04333.
- 2-deoxy-D-glucopyranose [extracellular space] ⇌ 2-deoxy-D-glucopyranose [periplasm]. 2-Deoxy-D-glucose transport via diffusion (extracellular), encoded by DFKJHPJM_02339 or DFKJHPJM_03492 or DFKJHPJM_01504 or DFKJHPJM_02742.
- 6-sulfo-alpha-D-quinovose(1-) [extracellular space] ⇌ 6-sulfo-alpha-D-quinovose(1-) [periplasm]. sulphoquinovose transport via diffusion, encoded by DFKJHPJM_04333.
- cob(I)alamin(1-) [extracellular space] + hydron [periplasm] → cob(I)alamin(1-) [periplasm] + hydron [cytosol]. Cob(1)alamin transport via ton system (extermal), encoded by DFKJHPJM_02439 and DFKJHPJM_00735 and DFKJHPJM_00734 and DFKJHPJM_04241.
- cobinamide [extracellular space] + hydron [periplasm] → cobinamide [periplasm] + hydron [cytosol]. Cobinamide transport via ton system (extermal), encoded by DFKJHPJM_02439 and DFKJHPJM_00735 and DFKJHPJM_00734 and DFKJHPJM_04241.
- (2R,4S)-2-methyltetrahydrofuran-2,3,3,4-tetrol [extracellular space] ⇌ (2R,4S)-2-methyltetrahydrofuran-2,3,3,4-tetrol [periplasm]. Ai2 transport, outer membrane, encoded by DFKJHPJM_01504 or DFKJHPJM_02742 or DFKJHPJM_03492 or DFKJHPJM_02339.
- caesium(1+) [extracellular space] ⇌ caesium(1+) [periplasm]. cesium transport via diffusion, encoded by DFKJHPJM_02742 or DFKJHPJM_01504 or DFKJHPJM_03492 or DFKJHPJM_02339.
- cobamamide [extracellular space] + hydron [periplasm] → cobamamide [periplasm] + hydron [cytosol]. Adenosylcobalimin transport via ton system (extermal), encoded by DFKJHPJM_02439 and DFKJHPJM_00735 and DFKJHPJM_00734 and DFKJHPJM_04241.
- methylphosphonate(1-) [extracellular space] ⇌ methylphosphonate(1-) [periplasm]. methylphosphonic acid transport via diffusion (extracellular to periplasm), encoded by DFKJHPJM_02742 or DFKJHPJM_03492 or DFKJHPJM_01504 or DFKJHPJM_02339.
- N-(4-aminobenzoyl)-L-glutamate [extracellular space] ⇌ N-(4-aminobenzoyl)-L-glutamate [periplasm]. p-aminobenzoyl glutamate transport via diffusion (extracellular to periplasm), encoded by DFKJHPJM_03492 or DFKJHPJM_02339 or DFKJHPJM_01504 or DFKJHPJM_02742.
- hydron [periplasm] + novobiocin [periplasm] → hydron [cytosol] + novobiocin [extracellular space]. Novobiocin transport via TolC system, encoded by (DFKJHPJM_03241 and DFKJHPJM_00705 and DFKJHPJM_01268) or (DFKJHPJM_03241 and DFKJHPJM_00705 and DFKJHPJM_03242).
- novobiocin [extracellular space] ⇌ novobiocin [periplasm]. Novobiocin transport via diffusion (extracellular to periplasm), spontaneous (no gene).
- hydron [periplasm] + rifampicin [periplasm] → hydron [cytosol] + rifampicin [extracellular space]. Rifampin transport via TolC system, encoded by (DFKJHPJM_03241 and DFKJHPJM_00705 and DFKJHPJM_03242) or (DFKJHPJM_03241 and DFKJHPJM_00705 and DFKJHPJM_01268).
- rifampicin [extracellular space] ⇌ rifampicin [periplasm]. Rifampin transport via diffusion (extracellular to periplasm), spontaneous (no gene).

Genes: DFKJHPJM_03292, DFKJHPJM_04169, DFKJHPJM_01374, DFKJHPJM_03845, DFKJHPJM_02742, DFKJHPJM_01504, DFKJHPJM_03163, DFKJHPJM_03161, DFKJHPJM_03162, DFKJHPJM_03160, DFKJHPJM_03241, DFKJHPJM_00705, DFKJHPJM_01268, DFKJHPJM_03242, DFKJHPJM_04333, DFKJHPJM_02339, DFKJHPJM_03492, DFKJHPJM_02439, DFKJHPJM_00735, DFKJHPJM_00734, DFKJHPJM_04241

Subsystem: Transport, Outer Membrane